# Cardiolipin Biosynthesis CL(16:1(9Z)/18:0/18:3(9Z,12Z,15Z)/20:4(8Z,11Z,14Z,17Z)) (SMP0098799, PW099822)

Organism: Drosophila melanogaster
Category: Metabolic

## Summary
Cardiolipin (CL) is an important component of the inner mitochondrial membrane where it constitutes about 20% of the total lipid composition. It is essential for the optimal function of numerous enzymes that are involved in mitochondrial energy metabolism (Wikipedia). Cardiolipin biosynthesis occurs mainly in the mitochondria, but there also exists an alternative synthesis route for CDP-diacylglycerol that takes place in the endoplasmic reticulum. This second route may supplement this pathway. All membrane-localized enzymes are coloured dark green in the image. First, dihydroxyacetone phosphate (or glycerone phosphate) from glycolysis is used by the cytosolic enzyme glycerol-3-phosphate dehydrogenase [NAD(+)] to synthesize sn-glycerol 3-phosphate. Second, the mitochondrial outer membrane enzyme glycerol-3-phosphate acyltransferase esterifies an acyl-group to the sn-1 position of sn-glycerol 3-phosphate to form 1-acyl-sn-glycerol 3-phosphate (lysophosphatidic acid or LPA). Third, the enzyme 1-acyl-sn-glycerol-3-phosphate acyltransferase converts LPA into phosphatidic acid (PA or 1,2-diacyl-sn-glycerol 3-phosphate) by esterifying an acyl-group to the sn-2 position of the glycerol backbone. PA is then transferred to the inner mitochondrial membrane to continue cardiolipin synthesis. Fourth, magnesium-dependent phosphatidate cytidylyltransferase catalyzes the conversion of PA into CDP-diacylglycerol. Fifth, CDP-diacylglycerol--glycerol-3-phosphate 3-phosphatidyltransferase synthesizes phosphatidylglycerophosphate (PGP). Sixth, phosphatidylglycerophosphatase and protein-tyrosine phosphatase dephosphorylates PGP to form phosphatidylglycerol (PG). Last, cardiolipin synthase catalyzes the synthesis of cardiolipin by transferring a phosphatidyl group from a second CDP-diacylglycerol to PG. It requires a divalent metal cation cofactor.

## Reactions and transport
1. NADH + Dihydroxyacetone phosphate + Hydrogen Ion => NAD + Glycerol 3-phosphate; catalysed by Glycerol-3-phosphate dehydrogenase [NAD(+)], cytoplasmic (Gpdh)
2. Palmitoleyl-CoA + Glycerol 3-phosphate => Coenzyme A + LPA(16:1(9Z)/0:0); catalysed by BcDNA.GH07066 (mino)
3. Stearoyl-CoA + LPA(16:1(9Z)/0:0) => Coenzyme A + PA(16:1(9Z)/18:0); catalysed by 1-acyl-sn-glycerol-3-phosphate acyltransferase (Agpat1)
4. Transport: PA(16:1(9Z)/18:0) [Mitochondrial Outer Membrane] => PA(16:1(9Z)/18:0) [Mitochondrial Inner Membrane]
5. PA(16:1(9Z)/18:0) + Cytidine triphosphate => Pyrophosphate + CDP-DG(16:1(9Z)/18:0); catalysed by Phosphatidate cytidylyltransferase (CdsA-RA); EC 2.7.7.41
6. CDP-DG(16:1(9Z)/18:0) + Glycerol 3-phosphate => PGP(16:1(9Z)/18:0) + Cytidine monophosphate; catalysed by CDP-diacylglycerol--glycerol-3-phosphate 3-phosphatidyltransferase (PL D); EC 2.7.8.5
7. PGP(16:1(9Z)/18:0) + Water => PG(16:1(9Z)/18:0) + Phosphate; catalysed by Phosphatidylglycerophosphatase and protein-tyrosine phosphatase 1 (PTPMT1)
8. CDP-DG(18:3(9Z,12Z,15Z)/20:4(8Z,11Z,14Z,17Z)) + PG(16:1(9Z)/18:0) => Cytidine monophosphate + CL(16:1(9Z)/18:0/18:3(9Z,12Z,15Z)/20:4(8Z,11Z,14Z,17Z)); catalysed by Probable cardiolipin synthase (CMP-forming) (CLS)

## Linked pathways
Glycolysis via Dihydroxyacetone phosphate

## Proteins
Phosphatidate cytidylyltransferase (CdsA-RA, B6IDT4); BcDNA.GH07066 (mino, Q9Y137); 1-acyl-sn-glycerol-3-phosphate acyltransferase (Agpat1, Q9VYJ4); Glycerol-3-phosphate dehydrogenase [NAD(+)], cytoplasmic (Gpdh, Q9VML0); CDP-diacylglycerol--glycerol-3-phosphate 3-phosphatidyltransferase (PL D, Q9VE36); Phosphatidylglycerophosphatase and protein-tyrosine phosphatase 1 (PTPMT1, Q9VCI6); Probable cardiolipin synthase (CMP-forming) (CLS, Q9VBN4)

## Metabolites
CDP-DG(16:1(9Z)/18:0); CDP-DG(18:3(9Z,12Z,15Z)/20:4(8Z,11Z,14Z,17Z)); CL(16:1(9Z)/18:0/18:3(9Z,12Z,15Z)/20:4(8Z,11Z,14Z,17Z)); Coenzyme A; Cytidine monophosphate; Cytidine triphosphate; Dihydroxyacetone phosphate; Glycerol 3-phosphate; Hydrogen Ion; LPA(16:1(9Z)/0:0); NAD; NADH; PA(16:1(9Z)/18:0); PG(16:1(9Z)/18:0); PGP(16:1(9Z)/18:0); Palmitoleyl-CoA; Phosphate; Pyrophosphate; Stearoyl-CoA; Water